L-lysine fermentation to acetate and butanoate in an organism or community that the file does not name
Subsystem of GCA_030296915.1 (dienerlab/2026_strain_course), a genome-scale metabolic model of an organism or community that the file does not name. It holds 25 reactions and 11 genes.

reaction | equation | compartment | EC | gene rule | PMID
rxn00225_c0: ATP:acetate phosphotransferase | ATP + Acetate <-> ADP + Acetylphosphate | cytosol | 2.7.2.1 | AP028031_1_1920 | -
rxn00173_c0: acetyl-CoA:phosphate acetyltransferase | Phosphate + Acetyl-CoA <-> CoA + Acetylphosphate | cytosol | 2.3.1.8 | AP028031_1_1921 | -
rxn00598_c0: Succinyl-CoA:acetyl-CoA C-acyltransferase | CoA + 3-Oxoadipyl-CoA -> Acetyl-CoA + Succinyl-CoA | cytosol | 2.3.1.16, 2.3.1.9 | AP028031_1_1643 | -
rxn00178_c0: Acetyl-CoA:acetyl-CoA C-acetyltransferase | 2 Acetyl-CoA <-> CoA + Acetoacetyl-CoA | cytosol | 2.3.1.16, 2.3.1.9 | AP028031_1_1643 | -
rxn00994_c0: Butanoyl-CoA:acetoacetate CoA-transferase | Butyryl-CoA + Acetoacetate <-> Acetoacetyl-CoA + Butyrate | cytosol | 2.8.3.9 | AP028031_1_1281 and AP028031_1_1282 | -
rxn00676_c0: acetyl-CoA:propanoyl-CoA 2-C-acetyltransferase | Acetyl-CoA + Propionyl-CoA <-> CoA + 2-Methylacetoacetyl-CoA | cytosol | 2.3.1.16, 2.3.1.9 | AP028031_1_1643 | -
rxn00874_c0: butanoyl-CoA:acetyl-CoA C-butanoyltransferase | Acetyl-CoA + Butyryl-CoA <-> CoA + 3-Oxohexanoyl-CoA | cytosol | 2.3.1.16, 2.3.1.9 | AP028031_1_1643 | -
rxn02680_c0: Octanoyl-CoA:acetyl-CoA C-acyltransferase | Acetyl-CoA + Octanoyl-CoA <-> CoA + 3-Oxodecanoyl-CoA | cytosol | 2.3.1.16, 2.3.1.9 | AP028031_1_1643 | -
rxn02804_c0: myristoyl-CoA:acetylCoA C-myristoyltransferase | Acetyl-CoA + Myristoyl-CoA <-> CoA + 3-Oxopalmitoyl-CoA | cytosol | 2.3.1.16, 2.3.1.9 | AP028031_1_1643 | -
rxn03243_c0: Decanoyl-CoA:acetyl-CoA C-acyltransferase | Acetyl-CoA + Decanoyl-CoA <-> CoA + 3-Oxododecanoyl-CoA | cytosol | 2.3.1.16, 2.3.1.9 | AP028031_1_1643 | -
rxn03248_c0: Hexanoyl-CoA:acetyl-CoA C-acyltransferase | Acetyl-CoA + Hexanoyl-CoA <-> CoA + 3-Oxooctanoyl-CoA | cytosol | 2.3.1.16, 2.3.1.9 | AP028031_1_1643 | -
rxn03796_c0: rxn03796 | CoA + Benzoyl acetyl-CoA <-> H+ + Acetyl-CoA + Benzoyl-CoA | cytosol | 2.3.1.16, 2.3.1.9 | AP028031_1_1643 | -
rxn05831_c0: Acyl-CoA:acetyl-CoA C-acyltransferase | Acetyl-CoA + Acyl-CoA <-> CoA + 3-Oxoacyl-CoA | cytosol | 2.3.1.16, 2.3.1.9 | AP028031_1_1643 | -
rxn06510_c0: Lauroyl-CoA:acetyl-CoA C-acyltransferase | Acetyl-CoA + Lauroyl-CoA <-> CoA + 3-Oxotetradecanoyl-CoA | cytosol | 2.3.1.16, 2.3.1.9 | AP028031_1_1643 | -
rxn07681_c0: rxn07681 | Acetyl-CoA + OPC6-CoA <-> CoA + 3-Oxo-OPC8-CoA | cytosol | 2.3.1.16, 2.3.1.9 | AP028031_1_1643 | -
rxn07685_c0: rxn07685 | Acetyl-CoA + OPC4-CoA <-> CoA + 3-Oxo-OPC6-CoA | cytosol | 2.3.1.16, 2.3.1.9 | AP028031_1_1643 | -
rxn07689_c0: rxn07689 | Acetyl-CoA + (+)-7-Isojasmonic acid CoA <-> CoA + 3-Oxo-OPC4-CoA | cytosol | 2.3.1.16, 2.3.1.9 | AP028031_1_1643 | -
rxn07727_c0: rxn07727 | Acetyl-CoA + (4Z,7Z,10Z,13Z,16Z,19Z)-Docosahexaenoyl-CoA <-> CoA + (6Z,9Z,12Z,15Z,18Z,21Z)-3-Oxotetracosahexa-6,9,12,15,18,21-enoyl-CoA | cytosol | 2.3.1.16, 2.3.1.9 | AP028031_1_1643 | -
rxn07743_c0: rxn07743 | Acetyl-CoA + (4Z,7Z,10Z,13Z,16Z)-Docosapentaenoyl-CoA <-> CoA + (6Z,9Z,12Z,15Z,18Z)-3-Oxotetracosapenta-6,9,12,15,18-enoyl-CoA | cytosol | 2.3.1.16, 2.3.1.9 | AP028031_1_1643 | -
rxn07880_c0: 7-methyl-3-oxo-6-octenoyl-CoA:acetyl-CoA C-acyltransferase | CoA + 7-Methyl-3-oxo-6-octenoyl-CoA <-> Acetyl-CoA + 5-Methylhex-4-enoyl-CoA | cytosol | 2.3.1.16, 2.3.1.9 | AP028031_1_1643 | -
rxn07884_c0: 3-methylcrotonyl-CoA:acetyl-CoA C-acyltransferase | CoA + 5-Methyl-3-oxo-4-hexenoyl-CoA <-> H+ + Acetyl-CoA + Dimethylacryloyl-CoA | cytosol | 2.3.1.16, 2.3.1.9 | AP028031_1_1643 | -
rxn00985_c0: ATP:propanoate phosphotransferase | ATP + Propionate <-> ADP + Propionyl phosphate | cytosol | 2.7.2.15, 2.7.2.1 | AP028031_1_1920 | -
rxn03288_c0: acetyl-CoA C-acyltransferase, putative / 3-ketoacyl-CoA thiolase, putative | CoA + 3alpha,7alpha-Dihydroxy-5beta-24-oxocholestanoyl-CoA -> Propionyl-CoA + Chenodeoxyglycocholoyl-CoA | cytosol | 2.3.1.16, 2.3.1.9 | AP028031_1_1643 | -
rxn08767_c0: 3-ketoacyl-CoA thiolase | CoA + 3-Oxostearoyl-CoA -> H+ + Acetyl-CoA + Palmitoyl-CoA | cytosol | 2.3.1.16, 2.3.1.9 | AP028031_1_1643 | -
rxn90001_c0: Butyryl-CoA dehydrogenase (Etf complex) | 2 NADH + Crotonyl-CoA + 2 Oxidizedferredoxin -> 2 NAD + Butyryl-CoA + 2 Reducedferredoxin | cytosol | 1.3.1.109 | AP028031_1_1398 or AP028031_1_1638 or AP028031_1_1639 or AP028031_1_478 or AP028031_1_512 or AP028031_1_513 | -

Genes: AP028031_1_1921, AP028031_1_1643, AP028031_1_1920, AP028031_1_1281, AP028031_1_1282, AP028031_1_1398, AP028031_1_1638, AP028031_1_1639, AP028031_1_478, AP028031_1_512, AP028031_1_513